Xenobiotics metabolism in Helicobacter pylori Hp P 2b
Subsystem of AGORA2 Helicobacter pylori Hp P 2b, a genome-scale metabolic model of Helicobacter pylori Hp P 2b, version 2.01. It holds 18 reactions and 11 genes.
Reactions are grouped by the subsystem they have in other AGORA2 strains.

- Aldophosphamide + H+ + NADH <=> Alcophosphamide + NAD+ in the cytoplasm. alcophosphamide:NAD+ oxidoreductase, encoded by AYS08_RS05530 or AYS08_RS07405.
- H2O + NAD+ + o-Formylbenzoic acid <=> 2 H+ + NADH + Phthalate in the cytoplasm. 2-carboxybenzaldehyde dehydrogenase, encoded by WP_000860934.1 or AYS08_RS06425.
- cis-3-Chloro-2-propene-1-ol + NAD+ <=> cis-3-Chloroallyl aldehyde + H+ + NADH in the cytoplasm. cis-3-Chloro-2-propene-1-ol:NAD+ oxidoreductase, encoded by AYS08_RS05530 or AYS08_RS07405.
- 5-Deoxy-5-fluorocytidine + H2O + H+ <=> 5-Deoxy-5-fluorouridine + Ammonium in the cytoplasm. 5-deoxy-5-fluorocytidine aminohydrolase, encoded by AYS08_RS03135.
- formaldehyde + Mycothiol + NAD+ <=> H+ + NADH + S-Formylmycothiol in the cytoplasm. formaldehyde:NAD+ oxidoreductase (mycothiol-formylating), encoded by AYS08_RS06425 or WP_000860934.1.
- ATP + Guanidinoethyl methyl phosphate <=> ADP + H+ + N-Phosphoguanidinoethyl methyl phosphate in the cytoplasm. ATP:guanidinoethyyl-methyl-phosphate phosphotransferase, encoded by WP_001078657.1 or AYS08_RS02545.
- Chloral Hydrate + H+ + NADH => Trichloroethanol + H2O + NAD+ in the cytoplasm. Trichloroethanol:NAD+ Oxidoreductase (EC 1.1.1.1), encoded by AYS08_RS07405 or AYS08_RS05530. KEGG R07105.
- 2-Hydroxy-4-hydroxymethyl-benzaldehyde + H2O + NAD+ <=> 4-Hydroxymethylsalicylate + 2 H+ + NADH in the cytoplasm. 4-Hydroxymethylsalicylaldehyde: NAD+ Oxidoreductase, encoded by WP_000860934.1 or AYS08_RS06425.
- 1-Hydroxy-2-naphthaldehyde + H2O + NAD+ <=> 1-Hydroxy-2-naphthoate + 2 H+ + NADH in the cytoplasm. 1-Hydroxy-2-naphthaldehyde: NAD+ Oxidoreductase, encoded by WP_000860934.1 or AYS08_RS06425.
- 4-Hydroxy-5-phenyltetrahydro-1,3-oxazin-2-one + NAD+ <=> 5-Phenyl-1,3-oxazinane-2,4-dione + H+ + NADH in the cytoplasm. 4-hydroxy-5-phenyltetrahydro-1,3-oxazin-2-one:NAD+ oxidoreductase, encoded by AYS08_RS07405 or AYS08_RS05530.
- ATP + Deoxy-5-methylcytidylate <=> 5-Methyldeoxycytidine diphosphate + ADP in the cytoplasm. ATP:5-methyldeoxycytidine-5-phosphate phosphotransferase, encoded by WP_001148063.1.
- H2O + 2-Hydroxy-3-methylbenzaldehyde + NAD+ <=> 3-Methylsalicylate + 2 H+ + NADH in the cytoplasm. 3-Methylsalicylaldehyde: NAD+ Oxidoreductase, encoded by AYS08_RS06425 or WP_000860934.1.
- 1-Naphthaldehyde + H2O + NAD+ <=> alpha-Naphthoic acid + 2 H+ + NADH in the cytoplasm. 1-Naphthaldehyde: NAD+ Oxidoreductase, encoded by WP_000860934.1 or AYS08_RS06425.
- 2-Naphthaldehyde + H2O + NAD+ <=> beta-Naphthoic acid + 2 H+ + NADH in the cytoplasm. 2-Naphthaldehyde: NAD+ Oxidoreductase, encoded by AYS08_RS06425 or WP_000860934.1.
- 2-Phenyl-1,3-propanediol monocarbamate + NAD+ <=> 3-Carbamoyl-2-phenylpropionaldehyde + H+ + NADH in the cytoplasm. 2-phenyl-1,3-propanediol monocarbamate:NAD+ oxidoreductase, encoded by AYS08_RS07405 or AYS08_RS05530.
- NAD+ + trans-3-Chloro-2-propene-1-ol <=> H+ + NADH + trans-3-Chloroallyl aldehyde in the cytoplasm. trans-3-Chloro-2-propene-1-ol:NAD+ oxidoreductase, encoded by AYS08_RS05530 or AYS08_RS07405.
- 6-Thioinosine 5-monophosphate + H2O + NAD+ <=> 6-Thioxanthine 5-monophosphate + H+ + NADH in the cytoplasm. 6-thioinosine 5-monophosphate:NAD+ oxidoreductase, encoded by WP_001223727.1.
- ATP + Viomycin <=> ADP + H+ + O-Phosphoviomycin in the cytoplasm. ATP:viomycin O-phosphotransferase, encoded by AYS08_RS03735 or WP_001279212.1.